4 hydroxyphenylacetate catabolism in Bifidobacterium adolescentis ATCC 15703
Subsystem of Bifidobacterium_adolescentis_ATCC_15703_BiGG (Anna-cell/mimeco), a genome-scale metabolic model of Bifidobacterium adolescentis ATCC 15703. It holds 6 reactions and 1 gene.
The model file names no subsystems; reactions are grouped by the subsystem or pathway that their identifiers have in BiGG, VMH, KEGG or MetaCyc, so a group may be only a fragment of its pathway.

- 5-Carboxymethyl-2-hydroxymuconate → 5-Carboxy-2-oxohept-3-enedioate in the cytosol. 5 carboxymethyl 2 hydroxymuconate delta isomerase (EC 5.3.3.10), no gene assigned.
- H+ + 5-Carboxy-2-oxohept-3-enedioate → CO2 + 2-Hydroxyhepta-2-4-dienedioate in the cytosol. 5 carboxy 2 oxohept 3 enedioate decarboxylation, encoded by BAD_RS07720 [WP_003810077_1].
- H2O + 2-Hydroxyhepta-2-4-dienedioate → 4-Hydroxy-2-ketopimelate in the cytosol. 2hh24dd hydratase, no gene assigned.
- 4-Hydroxy-2-ketopimelate → Pyruvate + Succinic semialdehyde in the cytosol. 4h2kpi Lyase (EC 4.1.2.52), no gene assigned.
- H+ + NADH + O2 + 4-Hydroxyphenylacetate → H2O + NAD+ + 3-4-Dihydroxyphenylacetate in the cytosol. 4 hydroxyphenylacetate 3 monooxygenase nadh (EC 1.14.14.9), no gene assigned.
- O2 + 3-4-Dihydroxyphenylacetate → H+ + 2-Hydroxy-5-carboxymethylmuconate-Semialdehyde in the cytosol. 3 4 dihydroxyphenylacetate 2 3 dioxygenase (EC 1.13.11.15), no gene assigned.